# Biosynthesis of cofactors - Escherichia coli B C3029 (part 2 of 2)
KEGG pathway ecob01240
Organism: Escherichia coli B C3029 (Prokaryotes > Bacteria > Enterobacteria > Escherichia)
Projected from a reference pathway through KEGG orthologs, so not all of it need apply to this organism.

## Pyridoxal phosphate biosynthesis, erythrose-4P => pyridoxal-P (module M00124, complete in this genome)
3) 2-Oxo-3-hydroxy-4-phosphobutanoate <=> O-Phospho-4-hydroxy-L-threonine. O-Phospho-4-hydroxy-L-threonine + 2-Oxoglutarate <=> 2-Oxo-3-hydroxy-4-phosphobutanoate + L-Glutamate (R05085, EC 2.6.1.52). Catalysed by phosphoserine aminotransferase: C3029_08945.
4) O-Phospho-4-hydroxy-L-threonine => 2-Amino-3-oxo-4-phosphonooxybutyrate. O-Phospho-4-hydroxy-L-threonine + NAD+ <=> 2-Amino-3-oxo-4-phosphonooxybutyrate + NADH + H+ (R05681, EC 1.1.1.262). Catalysed by 4-hydroxythreonine-4-phosphate dehydrogenase: pdxA (C3029_04015).
5) 2-Amino-3-oxo-4-phosphonooxybutyrate => 3-Amino-2-oxopropyl phosphate. 2-Amino-3-oxo-4-phosphonooxybutyrate <=> 3-Amino-2-oxopropyl phosphate + CO2 (R07406, EC 1.1.1.262). Catalysed by 4-hydroxythreonine-4-phosphate dehydrogenase: pdxA.
6) 3-Amino-2-oxopropyl phosphate => Pyridoxine phosphate. 3-Amino-2-oxopropyl phosphate + 1-Deoxy-D-xylulose 5-phosphate <=> Pyridoxine phosphate + Orthophosphate + 2 H2O (R05838, EC 2.6.99.2). Catalysed by pyridoxine 5-phosphate synthase: C3029_16930.
7) Pyridoxine phosphate => Pyridoxal phosphate. Pyridoxine phosphate + Oxygen <=> Hydrogen peroxide + Pyridoxal phosphate (R00278, EC 1.4.3.5). Catalysed by pyridoxamine 5'-phosphate oxidase: C3029_12550.

## De novo pyrimidine biosynthesis, glutamine (+ PRPP) => UMP (module M00051, complete in this genome)
1) L-Glutamine => Carbamoyl phosphate. 2 ATP + L-Glutamine + HCO3- + H2O <=> 2 ADP + Orthophosphate + L-Glutamate + Carbamoyl phosphate (R00575, EC 6.3.5.5). Catalysed by carbamoyl-phosphate synthase large subunit: carB (C3029_03915); carbamoyl-phosphate synthase small subunit: C3029_03910.
2) Carbamoyl phosphate => N-Carbamoyl-L-aspartate. Carbamoyl phosphate + L-Aspartate <=> Orthophosphate + N-Carbamoyl-L-aspartate (R01397, EC 2.1.3.2). Catalysed by aspartate carbamoyltransferase catalytic subunit: C3029_02925; aspartate carbamoyltransferase regulatory subunit: C3029_02920.
3) N-Carbamoyl-L-aspartate => (S)-Dihydroorotate. (S)-Dihydroorotate + H2O <=> N-Carbamoyl-L-aspartate (R01993, EC 3.5.2.3). Catalysed by dihydroorotase: C3029_09765.
4) (S)-Dihydroorotate => Orotate. (S)-Dihydroorotate + Quinone <=> Orotate + Hydroquinone (R01868, EC 1.3.5.2). Catalysed by dihydroorotate dehydrogenase: C3029_09140.
5) Orotate + 5-Phospho-alpha-D-ribose 1-diphosphate => Orotidine 5'-phosphate. Orotidine 5'-phosphate + Diphosphate <=> Orotate + 5-Phospho-alpha-D-ribose 1-diphosphate (R01870, EC 2.4.2.10). Catalysed by orotate phosphoribosyltransferase: pyrE (C3029_22340).
6) Orotidine 5'-phosphate => UMP. Orotidine 5'-phosphate <=> UMP + CO2 (R00965, EC 4.1.1.23). Catalysed by orotidine-5'-phosphate decarboxylase: C3029_10840.

## Pyrimidine ribonucleotide biosynthesis, UMP => UDP/UTP,CDP/CTP (module M00052, complete in this genome)
1) UMP <=> UDP. ATP + UMP <=> ADP + UDP (R00158, EC 2.7.4.22). Catalysed by uridylate kinase: C3029_04625.
2) UDP <=> UTP. ATP + UDP <=> ADP + UTP (R00156, EC 2.7.4.6). Catalysed by nucleoside-diphosphate kinase: C3029_16670.
3) UTP => CTP. ATP + UTP + Ammonia <=> ADP + Orthophosphate + CTP (R00571, EC 6.3.4.2). Catalysed by CTP synthase: pyrG (C3029_17835). Alternatively: ATP + UTP + L-Glutamine + H2O <=> ADP + Orthophosphate + CTP + L-Glutamate (R00573, EC 6.3.4.2). Catalysed by CTP synthase: pyrG.
4) CTP <=> CDP. ATP + CDP <=> ADP + CTP (R00570, EC 2.7.4.6). Catalysed by nucleoside-diphosphate kinase: C3029_16670.

## NAD biosynthesis, aspartate => quinolinate => NAD (module M00115, complete in this genome)
1) L-Aspartate => Iminoaspartate. L-Aspartate + Oxygen <=> Iminoaspartate + Hydrogen peroxide (R00481, EC 1.4.3.16). Catalysed by L-aspartate oxidase: C3029_16985.
2) Iminoaspartate => Quinolinate. Quinolinate + 2 H2O + Orthophosphate <=> Iminoaspartate + Glycerone phosphate (R04292, EC 2.5.1.72). Catalysed by quinolinate synthase: C3029_07415.
3) Quinolinate => Nicotinate D-ribonucleotide. Nicotinate D-ribonucleotide + Diphosphate + CO2 <=> Quinolinate + 5-Phospho-alpha-D-ribose 1-diphosphate (R03348, EC 2.4.2.19). Catalysed by nicotinate-nucleotide pyrophosphorylase (carboxylating): C3029_04295.
4) Nicotinate D-ribonucleotide => Deamino-NAD+. ATP + Nicotinate D-ribonucleotide <=> Diphosphate + Deamino-NAD+ (R03005, EC 2.7.7.18). Catalysed by nicotinate-nucleotide adenylyltransferase: C3029_06820.
5) Deamino-NAD+ => NAD+. ATP + Deamino-NAD+ + Ammonia <=> AMP + Diphosphate + NAD+ (R00189, EC 6.3.1.5). Catalysed by NAD+ synthase: nadE (C3029_13090).

## Pantothenate biosynthesis, valine/L-aspartate => pantothenate (module M00119, complete in this genome)
1) L-Valine <=> 3-Methyl-2-oxobutanoic acid. L-Valine + 2-Oxoglutarate <=> 3-Methyl-2-oxobutanoic acid + L-Glutamate (R01214, EC 2.6.1.42). Catalysed by branched-chain amino acid aminotransferase: C3029_00350.
2) 3-Methyl-2-oxobutanoic acid => 2-Dehydropantoate. 5,10-Methylenetetrahydrofolate + 3-Methyl-2-oxobutanoic acid + H2O <=> Tetrahydrofolate + 2-Dehydropantoate (R01226, EC 2.1.2.11). Catalysed by 3-methyl-2-oxobutanoate hydroxymethyltransferase: panB (C3029_04420).
3) 2-Dehydropantoate => (R)-Pantoate. (R)-Pantoate + NADP+ <=> 2-Dehydropantoate + NADPH + H+ (R02472, EC 1.1.1.169). Catalysed by 2-dehydropantoate 2-reductase: C3029_05705.
4) New starting compound: L-Aspartate => beta-Alanine. L-Aspartate <=> beta-Alanine + CO2 (R00489, EC 4.1.1.11). Catalysed by aspartate 1-decarboxylase: C3029_04405.
5) (R)-Pantoate + beta-Alanine => Pantothenate. ATP + (R)-Pantoate + beta-Alanine <=> AMP + Diphosphate + Pantothenate (R02473, EC 6.3.2.1). Catalysed by pantoate--beta-alanine ligase: panC (C3029_04415).

## Coenzyme A biosynthesis, pantothenate => CoA (module M00120, complete in this genome)
1) Pantothenate => D-4'-Phosphopantothenate. ATP + Pantothenate <=> ADP + D-4'-Phosphopantothenate (R03018, EC 2.7.1.33). Catalysed by type I pantothenate kinase: C3029_01500.
2) D-4'-Phosphopantothenate => (R)-4'-Phosphopantothenoyl-L-cysteine. CTP + D-4'-Phosphopantothenate + L-Cysteine <=> CMP + Diphosphate + (R)-4'-Phosphopantothenoyl-L-cysteine (R04231, EC 6.3.2.5). Catalysed by phosphopantothenoylcysteine decarboxylase / phosphopantothenate---cysteine ligase: C3029_22325.
3) (R)-4'-Phosphopantothenoyl-L-cysteine => Pantetheine 4'-phosphate. (R)-4'-Phosphopantothenoyl-L-cysteine <=> Pantetheine 4'-phosphate + CO2 (R03269, EC 4.1.1.36). Catalysed by phosphopantothenoylcysteine decarboxylase / phosphopantothenate---cysteine ligase: C3029_22325.
4) Pantetheine 4'-phosphate => Dephospho-CoA. ATP + Pantetheine 4'-phosphate <=> Diphosphate + Dephospho-CoA (R03035, EC 2.7.7.3). Catalysed by pantetheine-phosphate adenylyltransferase: coaD (C3029_22300).
5) Dephospho-CoA => CoA. ATP + Dephospho-CoA <=> ADP + CoA (R00130, EC 2.7.1.24). Catalysed by dephospho-CoA kinase: coaE (C3029_04265).

## Biotin biosynthesis, pimeloyl-ACP/CoA => biotin (module M00123, complete in this genome)
1) Pimeloyl-[acyl-carrier protein] => 8-Amino-7-oxononanoate. Pimeloyl-[acyl-carrier protein] + L-Alanine <=> 8-Amino-7-oxononanoate + Acyl-carrier protein + CO2 (R10124, EC 2.3.1.47). Catalysed by 8-amino-7-oxononanoate synthase: C3029_08145, C3029_18880.
2) New starting compound: Pimeloyl-CoA => 8-Amino-7-oxononanoate. Pimeloyl-CoA + L-Alanine <=> 8-Amino-7-oxononanoate + CoA + CO2 (R03210, EC 2.3.1.47). Catalysed by 8-amino-7-oxononanoate synthase: C3029_08145, C3029_18880.
3) 8-Amino-7-oxononanoate => 7,8-Diaminononanoate. S-Adenosyl-L-methionine + 8-Amino-7-oxononanoate <=> S-Adenosyl-4-methylthio-2-oxobutanoate + 7,8-Diaminononanoate (R03231, EC 2.6.1.62). Catalysed by adenosylmethionine---8-amino-7-oxononanoate aminotransferase: C3029_08135.
4) 7,8-Diaminononanoate => Dethiobiotin. ATP + 7,8-Diaminononanoate + CO2 <=> ADP + Orthophosphate + Dethiobiotin (R03182, EC 6.3.3.3). Catalysed by dethiobiotin synthetase: bioD (C3029_08155), C3029_12310.
5) Dethiobiotin => Biotin. Dethiobiotin + Sulfur donor + 2 S-Adenosyl-L-methionine + 2 e- + 2 H+ <=> Biotin + 2 L-Methionine + 2 5'-Deoxyadenosine (R01078, EC 2.8.1.6). Catalysed by biotin synthase: C3029_08140.

## Molybdenum cofactor biosynthesis, GTP => molybdenum cofactor (module M00880, complete in this genome)
1) GTP => (8S)-3',8-Cyclo-7,8-dihydroguanosine 5'-triphosphate. GTP + S-Adenosyl-L-methionine + Reduced acceptor <=> (8S)-3',8-Cyclo-7,8-dihydroguanosine 5'-triphosphate + 5'-Deoxyadenosine + L-Methionine + Acceptor (R09394, EC 4.1.99.22). Catalysed by GTP 3',8-cyclase: moaA (C3029_08170).
2) (8S)-3',8-Cyclo-7,8-dihydroguanosine 5'-triphosphate => Precursor Z. (8S)-3',8-Cyclo-7,8-dihydroguanosine 5'-triphosphate + H2O <=> Precursor Z + Diphosphate (R11372, EC 4.6.1.17). Catalysed by cyclic pyranopterin monophosphate synthase: moaC (C3029_08180).
3) Precursor Z => Molybdopterin. Precursor Z + 2 Thiocarboxy-[sulfur-carrier protein] <=> Molybdopterin + 2 Sulfur-carrier protein (R09395, EC 2.8.1.12). Catalysed by molybdopterin synthase catalytic subunit: moaE (C3029_08190).
4) Molybdopterin => Adenylated molybdopterin. ATP + Molybdopterin <=> Diphosphate + Adenylated molybdopterin (R09726, EC 2.7.7.75). Catalysed by molybdopterin adenylyltransferase: C3029_08175; molybdopterin adenylyltransferase: mogA (C3029_03270).
5) Adenylated molybdopterin => Molybdoenzyme molybdenum cofactor. Adenylated molybdopterin + Molybdate <=> Molybdoenzyme molybdenum cofactor + AMP + H2O (R09735, EC 2.10.1.1). Catalysed by molybdopterin molybdotransferase: C3029_08405.

## Adenine ribonucleotide biosynthesis, IMP => ADP,ATP (module M00049, complete in this genome)
1) IMP => N6-(1,2-Dicarboxyethyl)-AMP. GTP + IMP + L-Aspartate <=> GDP + Orthophosphate + N6-(1,2-Dicarboxyethyl)-AMP (R01135, EC 6.3.4.4). Catalysed by adenylosuccinate synthase: C3029_02575.
2) N6-(1,2-Dicarboxyethyl)-AMP => AMP. N6-(1,2-Dicarboxyethyl)-AMP <=> Fumarate + AMP (R01083, EC 4.3.2.2). Catalysed by adenylosuccinate lyase: C3029_10125.
3) AMP => ADP. ATP + AMP <=> 2 ADP (R00127, EC 2.7.4.3). Catalysed by adenylate kinase: adk (C3029_05980).
4) ADP => ATP. ATP + NDP <=> ADP + Nucleoside triphosphate (R00331, EC 2.7.4.6). Catalysed by nucleoside-diphosphate kinase: C3029_16670.

## Lipoic acid biosynthesis, plants and bacteria, octanoyl-ACP => dihydrolipoyl-E2/H (module M00881, complete in this genome)
1) Octanoyl-[acp] => [Lipoyl-carrier protein E2]-N6-octanoyl-L-lysine. Octanoyl-[acp] + Lipoyl-carrier protein E2 <=> [Lipoyl-carrier protein E2]-N6-octanoyl-L-lysine + Acyl-carrier protein (R12427, EC 2.3.1.181). Catalysed by lipoyl(octanoyl) transferase: C3029_06775.
2) [Lipoyl-carrier protein E2]-N6-octanoyl-L-lysine => Enzyme N6-(dihydrolipoyl)lysine. [Lipoyl-carrier protein E2]-N6-octanoyl-L-lysine + [Fe-S] cluster scaffold protein carrying a [4Fe-4S]2+ cluster + 2 S-Adenosyl-L-methionine + 2 Reduced [2Fe-2S] ferredoxin + 8 H+ <=> Enzyme N6-(dihydrolipoyl)lysine + [Fe-S] cluster scaffold protein + 2 Hydrogen sulfide + 4 Fe2+ + 2 L-Methionine + 2 5'-Deoxyadenosine + 2 Oxidized [2Fe-2S] ferredoxin (R12423, EC 2.8.1.8). Catalysed by lipoyl synthase: C3029_06760.
3) From the substrate of step 1: Octanoyl-[acp] => [Glycine cleavage system H]-N6-octanoyl-L-lysine. Octanoyl-[acp] + Glycine cleavage system H <=> [Glycine cleavage system H]-N6-octanoyl-L-lysine + Acyl-carrier protein (R12428, EC 2.3.1.181). Catalysed by lipoyl(octanoyl) transferase: C3029_06775.
4) [Glycine cleavage system H]-N6-octanoyl-L-lysine => Dihydrolipoylprotein. [Glycine cleavage system H]-N6-octanoyl-L-lysine + [Fe-S] cluster scaffold protein carrying a [4Fe-4S]2+ cluster + 2 S-Adenosyl-L-methionine + 2 Reduced [2Fe-2S] ferredoxin + 8 H+ <=> Dihydrolipoylprotein + [Fe-S] cluster scaffold protein + 2 Hydrogen sulfide + 4 Fe2+ + 2 L-Methionine + 2 5'-Deoxyadenosine + 2 Oxidized [2Fe-2S] ferredoxin (R12424, EC 2.8.1.8). Catalysed by lipoyl synthase: C3029_06760.

## Glutathione biosynthesis, glutamate => glutathione (module M00118, complete in this genome)
1) L-Glutamate => gamma-L-Glutamyl-L-cysteine. ATP + L-Glutamate + L-Cysteine <=> ADP + Orthophosphate + gamma-L-Glutamyl-L-cysteine (R00894, EC 6.3.2.2). Catalysed by glutamate---cysteine ligase: C3029_17395.
2) gamma-L-Glutamyl-L-cysteine => Glutathione. ATP + gamma-L-Glutamyl-L-cysteine + Glycine <=> ADP + Orthophosphate + Glutathione (R00497, EC 6.3.2.3). Catalysed by glutathione synthase: C3029_18680.

## Cobalamin biosynthesis, cobyrinate a,c-diamide => cobalamin (module M00122, partly present)
1) Cob(II)yrinate a,c diamide => Adenosyl cobyrinate a,c diamide. 2 ATP + 2 Cob(II)yrinate a,c diamide + [Reduced NADPH---hemoprotein reductase] <=> 2 Triphosphate + 2 Adenosyl cobyrinate a,c diamide + [Oxidized NADPH---hemoprotein reductase] (R12184, EC 2.5.1.17). Catalysed by cob(I)alamin adenosyltransferase: C3029_10760.
2) Adenosyl cobyrinate a,c diamide => Adenosyl cobyrinate hexaamide. Reaction R05225. No gene is listed for this step.
3) Adenosyl cobyrinate hexaamide => Adenosyl cobinamide. Reaction R07302. No gene is listed for this step.
4) Adenosyl cobinamide => Adenosyl cobinamide phosphate. Adenosyl cobinamide + ATP <=> Adenosyl cobinamide phosphate + ADP (R05221, EC 2.7.1.156). Catalysed by adenosylcobinamide kinase / adenosylcobinamide-phosphate guanylyltransferase: cobU (C3029_14160). Alternatively: Adenosyl cobinamide + GTP <=> Adenosyl cobinamide phosphate + GDP (R06558, EC 2.7.1.156). Catalysed by adenosylcobinamide kinase / adenosylcobinamide-phosphate guanylyltransferase: cobU.
5) Adenosyl cobinamide phosphate => Adenosine-GDP-cobinamide. Adenosyl cobinamide phosphate + GTP <=> Adenosine-GDP-cobinamide + Diphosphate (R05222, EC 2.7.7.62). Catalysed by adenosylcobinamide kinase / adenosylcobinamide-phosphate guanylyltransferase: cobU.
6) New starting compound: Dimethylbenzimidazole => N1-(5-Phospho-alpha-D-ribosyl)-5,6-dimethylbenzimidazole. Nicotinate D-ribonucleotide + Dimethylbenzimidazole <=> Nicotinate + N1-(5-Phospho-alpha-D-ribosyl)-5,6-dimethylbenzimidazole + H+ (R04148, EC 2.4.2.21). Catalysed by nicotinate-nucleotide--dimethylbenzimidazole phosphoribosyltransferase: cobT (C3029_14150).
7) N1-(5-Phospho-alpha-D-ribosyl)-5,6-dimethylbenzimidazole => alpha-Ribazole. N1-(5-Phospho-alpha-D-ribosyl)-5,6-dimethylbenzimidazole + H2O <=> alpha-Ribazole + Orthophosphate (R04594, EC 3.1.3.73). Catalysed by alpha-ribazole phosphatase: C3029_06815.
8) Adenosine-GDP-cobinamide + alpha-Ribazole => Cobamide coenzyme. Cobamide coenzyme + GMP <=> Adenosine-GDP-cobinamide + alpha-Ribazole (R05223, EC 2.7.8.26). Catalysed by adenosylcobinamide-GDP ribazoletransferase: cobS (C3029_14155).

## C1-unit interconversion, prokaryotes (module M00140, partly present)
1) Tetrahydrofolate => 5,10-Methylenetetrahydrofolate. 5,10-Methylenetetrahydrofolate + Glycine + H2O <=> Tetrahydrofolate + L-Serine (R00945, EC 2.1.2.1). Catalysed by glycine hydroxymethyltransferase: C3029_16845.
2) 5,10-Methylenetetrahydrofolate <=> 5,10-Methenyltetrahydrofolate. 5,10-Methylenetetrahydrofolate + NADP+ <=> 5,10-Methenyltetrahydrofolate + NADPH (R01220, EC 1.5.1.5). Catalysed by methylenetetrahydrofolate dehydrogenase (NADP+) / methenyltetrahydrofolate cyclohydrolase: C3029_06245.
3) 5,10-Methenyltetrahydrofolate <=> 10-Formyltetrahydrofolate. 5,10-Methenyltetrahydrofolate + H2O <=> 10-Formyltetrahydrofolate + H+ (R01655, EC 3.5.4.9). Catalysed by methylenetetrahydrofolate dehydrogenase (NADP+) / methenyltetrahydrofolate cyclohydrolase: C3029_06245.
4) 10-Formyltetrahydrofolate => Tetrahydrofolate. Reaction R00943. No gene is listed for this step.

## Further reactions
Coproporphyrin III => Fe-coproporphyrin III. Fe-coproporphyrin III + 2 H+ <=> Coproporphyrin III + Fe2+ (R11329, EC 4.99.1.9). Catalysed by protoporphyrin/coproporphyrin ferrochelatase: C3029_05985.
D-Fructose 6-phosphate => D-Mannose 6-phosphate. D-Mannose 6-phosphate <=> D-Fructose 6-phosphate (R00772, EC 5.3.1.8). Catalysed by mannose-6-phosphate isomerase: C3029_12415.
D-Glucose 1-phosphate => UDP-glucose. UTP + D-Glucose 1-phosphate <=> Diphosphate + UDP-glucose (R00289, EC 2.7.7.9). Catalysed by UTP--glucose-1-phosphate uridylyltransferase: C3029_10590, C3029_14380.
UDP-glucose => UDP-glucuronate. UDP-glucose + H2O + 2 NAD+ <=> UDP-glucuronate + 2 NADH + 2 H+ (R00286, EC 1.1.1.22). Catalysed by UDPglucose 6-dehydrogenase: C3029_14295.
beta-D-Glucuronoside => D-Glucuronate. H2O + beta-D-Glucuronoside <=> D-Glucuronate + Alcohol (R01478, EC 3.2.1.31). Catalysed by beta-glucuronidase: C3029_12435.
Thiamin monophosphate => Thiamine. Thiamin monophosphate + H2O <=> Thiamine + Orthophosphate (R02135, EC 3.1.3.1). Catalysed by alkaline phosphatase: C3029_05485.
8-Amino-7-(carboxyamino)nonanoate => Dethiobiotin. 8-Amino-7-(carboxyamino)nonanoate + ATP <=> Dethiobiotin + ADP + Orthophosphate (R12934, EC 6.3.3.3). Catalysed by dethiobiotin synthetase: bioD, C3029_12310.
Chorismate => 4-Amino-4-deoxychorismate. Chorismate + L-Glutamine <=> 4-Amino-4-deoxychorismate + L-Glutamate (R01716, EC 2.6.1.85). Catalysed by para-aminobenzoate synthetase component II: C3029_20810; para-aminobenzoate synthetase component I: pabB (C3029_13485).
4-Amino-4-deoxychorismate => 4-Aminobenzoate. 4-Amino-4-deoxychorismate <=> 4-Aminobenzoate + Pyruvate (R05553, EC 4.1.3.38). Catalysed by 4-amino-4-deoxychorismate lyase: C3029_09935.
Phylloquinone => Phylloquinol. Phylloquinone + NADH + H+ <=> Phylloquinol + NAD+ (R03816, EC 1.6.5.2). Catalysed by NAD(P)H dehydrogenase (quinone): C3029_09460; NAD(P)H dehydrogenase (quinone): C3029_02775.
Heme => Heme O. Heme + H2O + trans,trans-Farnesyl diphosphate <=> Heme O + Diphosphate (R07411, EC 2.5.1.141). Catalysed by heme o synthase: C3029_05735.
GTP => 7,8-Dihydroneopterin 3'-triphosphate. GTP + H2O <=> 7,8-Dihydroneopterin 3'-triphosphate + Formate (R00424, EC 3.5.4.16). Catalysed by GTP cyclohydrolase IA: folE.
7,8-Dihydroneopterin 3'-triphosphate => 6-Pyruvoyltetrahydropterin. 7,8-Dihydroneopterin 3'-triphosphate <=> 6-Pyruvoyltetrahydropterin + Triphosphate (R04286, EC 4.2.3.12). Catalysed by 6-pyruvoyltetrahydropterin/6-carboxytetrahydropterin synthase: C3029_17760.
4-Methyl-5-(2-phosphooxyethyl)thiazole + 4-Amino-5-hydroxymethyl-2-methylpyrimidine diphosphate => Thiamin monophosphate. 4-Amino-5-hydroxymethyl-2-methylpyrimidine diphosphate + 4-Methyl-5-(2-phosphooxyethyl)thiazole <=> Diphosphate + Thiamin monophosphate (R03223, EC 2.5.1.3). Catalysed by thiamine-phosphate pyrophosphorylase: C3029_01600.
Menaquinone => Menaquinol. Menaquinone + H+ + NADH <=> Menaquinol + NAD+ (R02964, EC 1.6.5.2). Catalysed by NAD(P)H dehydrogenase (quinone): C3029_09460; NAD(P)H dehydrogenase (quinone): C3029_02775.
NAD+ => NADP+. ATP + NAD+ <=> ADP + NADP+ (R00104, EC 2.7.1.23). Catalysed by NAD+ kinase: ppnK (C3029_17195).
Dihydrofolate <=> Folate. Dihydrofolate + NAD+ <=> Folate + NADH + H+ (R02235, EC 1.5.1.3). Catalysed by dihydrofolate reductase: folA.
Folate => Tetrahydrofolate. Tetrahydrofolate + 2 NAD+ <=> Folate + 2 NADH + 2 H+ (R00937, EC 1.5.1.3). Catalysed by dihydrofolate reductase: folA.
Tetrahydrofolate <=> THF-L-glutamate. ATP + Tetrahydrofolate + L-Glutamate <=> ADP + Orthophosphate + THF-L-glutamate (R00942, EC 6.3.2.17). Catalysed by dihydrofolate synthase / folylpolyglutamate synthase: C3029_15760.
Folate => Tetrahydrofolate. Tetrahydrofolate + 2 NADP+ <=> Folate + 2 NADPH + 2 H+ (R00940, EC 1.5.1.3). Catalysed by dihydrofolate reductase: folA.
Dihydrofolate <=> Folate. Dihydrofolate + NADP+ <=> Folate + NADPH + H+ (R02236, EC 1.5.1.3). Catalysed by dihydrofolate reductase: folA.
4-Amino-5-hydroxymethyl-2-methylpyrimidine => 4-Amino-2-methyl-5-(phosphooxymethyl)pyrimidine. ATP + 4-Amino-5-hydroxymethyl-2-methylpyrimidine <=> ADP + 4-Amino-2-methyl-5-(phosphooxymethyl)pyrimidine (R03471, EC 2.7.1.49). Catalysed by hydroxymethylpyrimidine/phosphomethylpyrimidine kinase: C3029_14670.
5-(2-Hydroxyethyl)-4-methylthiazole => 4-Methyl-5-(2-phosphooxyethyl)thiazole. ATP + 5-(2-Hydroxyethyl)-4-methylthiazole <=> ADP + 4-Methyl-5-(2-phosphooxyethyl)thiazole (R04448, EC 2.7.1.50). Catalysed by hydroxyethylthiazole kinase: C3029_14675.
Enzyme N6-(dihydrolipoyl)lysine <=> Enzyme N6-(lipoyl)lysine. Enzyme N6-(dihydrolipoyl)lysine + NAD+ <=> Enzyme N6-(lipoyl)lysine + NADH + H+ (R07618, EC 1.8.1.4). Catalysed by dihydrolipoyl dehydrogenase: C3029_04330.
Pyridoxal <=> Pyridoxal phosphate. ATP + Pyridoxal <=> ADP + Pyridoxal phosphate (R00174, EC 2.7.1.35). Catalysed by pyridoxine kinase: C3029_12540, pdxK (C3029_16195).
L-Methionine => S-Adenosyl-L-methionine. Orthophosphate + Diphosphate + S-Adenosyl-L-methionine <=> ATP + L-Methionine + H2O (R00177, EC 2.5.1.6). Catalysed by S-adenosylmethionine synthetase: C3029_18655.
Nicotinamide => Nicotinate. Nicotinamide + H2O <=> Nicotinate + Ammonia (R01268, EC 3.5.1.19). Catalysed by nicotinamidase/pyrazinamidase: C3029_13245.
Nicotinate => Nicotinate D-ribonucleotide. Nicotinate D-ribonucleotide + Diphosphate + ADP + Orthophosphate <=> Nicotinate + 5-Phospho-alpha-D-ribose 1-diphosphate + ATP + H2O + H+ (R01724, EC 6.3.4.21). Catalysed by nicotinate phosphoribosyltransferase: C3029_09070.
Cob(I)alamin => Cobamide coenzyme. ATP + Cob(I)alamin <=> Triphosphate + Cobamide coenzyme (R01492, EC 2.5.1.154, 2.5.1.17). Catalysed by ethanolamine utilization cobalamin adenosyltransferase: C3029_16355; cob(I)alamin adenosyltransferase: C3029_10760.
Pyridoxine <=> Pyridoxine phosphate. ATP + Pyridoxine <=> ADP + Pyridoxine phosphate (R01909, EC 2.7.1.35). Catalysed by pyridoxine kinase: C3029_12540, pdxK.
L-Cysteine => [Enzyme]-S-sulfanylcysteine. [Enzyme]-cysteine + L-Cysteine <=> [Enzyme]-S-sulfanylcysteine + L-Alanine (R07460, EC 2.8.1.7). Catalysed by cysteine desulfurase: C3029_16740.
Octanoic acid => [Lipoyl-carrier protein E2]-N6-octanoyl-L-lysine. ATP + Octanoic acid + Lipoyl-carrier protein E2 <=> [Lipoyl-carrier protein E2]-N6-octanoyl-L-lysine + AMP + Diphosphate (R12429, EC 6.3.1.20). Catalysed by lipoate---protein ligase: lplA (C3029_03410).
7,8-Dihydrobiopterin => Tetrahydrobiopterin. Tetrahydrobiopterin + NADP+ <=> 7,8-Dihydrobiopterin + NADPH + H+ (R11765, EC 1.5.1.3). Catalysed by dihydrofolate reductase: folA.
THF-polyglutamate <=> THF-polyglutamate. ATP + THF-polyglutamate(n) + L-Glutamate <=> ADP + Orthophosphate + THF-polyglutamate(n+1) (R04241, EC 6.3.2.17). Catalysed by dihydrofolate synthase / folylpolyglutamate synthase: C3029_15760.

## Other genes on the map
C3029_19790: hypothetical protein [K24843]

## Modules complete in this genome
Riboflavin biosynthesis, plants and bacteria, GTP => riboflavin/FMN/FAD (M00125)
Tetrahydrofolate biosynthesis, GTP => THF (M00126)
Thiamine biosynthesis, prokaryotes, AIR (+ DXP/tyrosine) => TMP/TPP (M00127)
Adenine ribonucleotide biosynthesis, IMP => ADP,ATP (M00049)
De novo pyrimidine biosynthesis, glutamine (+ PRPP) => UMP (M00051)
Pyrimidine ribonucleotide biosynthesis, UMP => UDP/UTP,CDP/CTP (M00052)
NAD biosynthesis, aspartate => quinolinate => NAD (M00115)
Menaquinone biosynthesis, chorismate (+ polyprenyl-PP) => menaquinol (M00116)
Ubiquinone biosynthesis, prokaryotes, chorismate (+ polyprenyl-PP) => ubiquinol (M00117)
Glutathione biosynthesis, glutamate => glutathione (M00118)
Pantothenate biosynthesis, valine/L-aspartate => pantothenate (M00119)
Coenzyme A biosynthesis, pantothenate => CoA (M00120)
Heme biosynthesis, plants and bacteria, glutamate => heme (M00121)
Biotin biosynthesis, pimeloyl-ACP/CoA => biotin (M00123)
Pyridoxal phosphate biosynthesis, erythrose-4P => pyridoxal-P (M00124)
Pimeloyl-ACP biosynthesis, BioC-BioH pathway, malonyl-ACP => pimeloyl-ACP (M00572)
Siroheme biosynthesis, glutamyl-tRNA => siroheme (M00846)
Lipoic acid biosynthesis, plants and bacteria, octanoyl-ACP => dihydrolipoyl-E2/H (M00881)
Molybdenum cofactor biosynthesis, GTP => molybdenum cofactor (M00880)
Ubiquinone biosynthesis, O2-independent, prokaryotes, chorismate (+ polyprenyl-PP) => ubiquinol (M00989)
